One subsystem of KBase model GCF_000014285.1, a genome-scale metabolic model of Granulibacter bethesdensis CGDNIH1: 3 reactions and 1 gene.
The model file names no subsystems; reactions are grouped by the subsystem or pathway that their identifiers have in BiGG, VMH, KEGG or MetaCyc, so a group may be only a fragment of its pathway.

- PPi + Propionyladenylate → ATP + Propionate in the cytosol. ATP:propanoate adenylyltransferase (EC 6.2.1.1, 6.2.1.17), encoded by GBCGDNIH1_RS01345.
- ATP + CoA + Propionate ⇌ ADP + Phosphate + Propionyl-CoA in the cytosol. Propanoate:CoA ligase (ADP-forming) (EC 6.2.1.13), encoded by GBCGDNIH1_RS01345.
- CoA + Propionyladenylate → AMP + H+ + Propionyl-CoA in the cytosol. Propionyladenylate:CoA propionyltransferase (EC 6.2.1.1, 6.2.1.17), encoded by GBCGDNIH1_RS01345.

Subsystem: Propanoate metabolism